AGORA2 Escherichia coli FRIK2001: Phenylpropanoid biosynthesis
Organism: Escherichia coli FRIK2001
4 reactions and 2 genes.

reaction | equation | compartment | EC | gene rule | PMID
Coniferyl aldehyde:NADP oxidoreductase | Coniferaldehyde + H2O + NADP+ <=> Ferulate + 2 H+ + NADPH | cytosol | - | WP_001299679.1 or BD69_RS11625 | -
Coniferyl aldehyde:NAD oxidoreductase | Coniferaldehyde + H2O + NAD+ <=> Ferulate + 2 H+ + NADH | cytosol | - | BD69_RS11625 or WP_001299679.1 | -
sinapoyl aldehyde:NADP oxidoreductase | H2O + NADP+ + Sinapaldehyde <=> 2 H+ + NADPH + Sinapate | cytosol | - | BD69_RS11625 or WP_001299679.1 | -
sinapoyl aldehyde:NAD oxidoreductase | H2O + NAD+ + Sinapaldehyde <=> 2 H+ + NADH + Sinapate | cytosol | - | BD69_RS11625 or WP_001299679.1 | -